Calvin-Benson cycle in Arabidopsis thaliana
Subsystem of Arnold2014_WT_cold_Loopless_Rmax (HAHerrmann/FluxSamplingCol0Fum2), a genome-scale metabolic model of Arabidopsis thaliana. It holds 5 reactions and 19 genes.

reaction | equation | compartment | EC | gene rule | PMID
SBP aldolase | Erythrose 4-phosphate + Dihydroxyacetone phosphate → Sedoheptulose 1,7-bisphosphate | chloroplast | 4.1.2.13 | 4*(PDE345 or FBA5 or FBA8 or FBA2 or FBA4 or FBA1) | -
SBPase_h | H2O, water + Sedoheptulose 1,7-bisphosphate → Sedoheptulose 7-phosphate + Orthophosphate | chloroplast | 3.1.3.37 | 2*(SBPASE) | -
Ru5P kinase | Ribulose 5-phosphate + Adenosine triphosphate → H+, proton + Adenosine diphosphate + Ribulose 1,5-bisphosphate | chloroplast | 2.7.1.19 | 2*(PRK) | -
GAP dehydrogenase | Nicotinamide adenine dinucleotide phosphate - reduced + 3-Phospho-D-glyceroyl phosphate + H+, proton → Nicotinamide adenine dinucleotide phosphate + Orthophosphate + Glyceraldehyde 3-phosphate | chloroplast | 1.2.1.13 | 4*(GAPA or GAPA-2) or (2*(GAPA or GAPA-2) and 2*(GAPB)) | 20516587
RuBisCO | Ribulose 1,5-bisphosphate + CO2, carbon dioxide + H2O, water → 2 H+, proton + 2 3-Phosphoglycerate | chloroplast | 4.1.1.39 | 8*(rbcL) and 8*(RBCS1B or RBCS2B or RBCS1A or RBCS3B) | -